One subsystem of KBase model GCF_000021645.1, a genome-scale metabolic model of Dictyoglomus turgidum DSM 6724: 9 reactions and 8 genes.
The model file names no subsystems; reactions are grouped by the subsystem or pathway that their identifiers have in BiGG, VMH, KEGG or MetaCyc, so a group may be only a fragment of its pathway.

1. acetyl-CoA:3-methyl-2-oxobutanoate C-acetyltransferase (thioester-hydrolysing, carboxymethyl-forming), EC 2.3.3.13, 4.1.3.12
   H2O + Acetyl-CoA + 3-Methyl-2-oxobutanoate -> CoA + H+ + 2-Isopropylmalate  (cytosol)
   Genes: Dtur_1190

2. 2-Isopropylmalate hydro-lyase, EC 4.2.1.33
   2-Isopropylmalate <-> H2O + 2-Isopropylmaleate  (cytosol)
   Genes: (Dtur_1192 and Dtur_1631) or (Dtur_1630 and Dtur_1191) or (Dtur_1630 and Dtur_1192 and Dtur_1191 and Dtur_1631)

3. 3-Isopropylmalate hydro-lyase, EC 4.2.1.33
   3-Isopropylmalate <-> H2O + 2-Isopropylmaleate  (cytosol)
   Genes: (Dtur_1192 and Dtur_1631) or (Dtur_1630 and Dtur_1191) or (Dtur_1192 and Dtur_1630 and Dtur_1631 and Dtur_1191)

4. (S)-2-Aceto-2-hydroxybutanoate:NADP+ oxidoreductase (isomerizing), EC 1.1.1.86, 5.4.99.3
   2-Aceto-2-hydroxybutanoate <-> (R)-3-Hydroxy-3-methyl-2-oxopentanoate  (cytosol)
   Genes: Dtur_1189

5. (R)-2,3-Dihydroxy-3-methylpentanoate:NADP+ oxidoreductase (isomerizing), EC 1.1.1.86
   NADP + 2,3-Dihydroxy-3-methylvalerate <-> NADPH + H+ + (R)-3-Hydroxy-3-methyl-2-oxopentanoate  (cytosol)
   Genes: Dtur_1189

6. 3-Isopropylmalate:NAD+ oxidoreductase, EC 1.1.1.85
   NAD + 3-Isopropylmalate <-> NADH + H+ + 2-isopropyl-3-oxosuccinate  (cytosol)
   Genes: Dtur_1193

7. 2-Oxo-4-methyl-3-carboxypentanoate decarboxylation
   H+ + 2-isopropyl-3-oxosuccinate -> CO2 + 4MOP  (cytosol)

8. (R)-2,3-Dihydroxy-3-methylpentanoate hydro-lyase, EC 4.2.1.9
   2,3-Dihydroxy-3-methylvalerate -> H2O + 3MOP  (cytosol)
   Genes: Dtur_1755

9. (R)-2,3-Dihydroxy-3-methylbutanoate:NADP+ oxidoreductase (isomerizing), EC 1.1.1.86
   NADP + 2,3-Dihydroxy-isovalerate <-> NADPH + H+ + 2-Oxo-3-hydroxyisovalerate  (cytosol)
   Genes: Dtur_1189

Subsystem: Valine, leucine and isoleucine biosynthesis